The Consensus Genome-Scale Metabolic Model of Yeast (hongzhonglu/digital_cell_course): Pantothenate and coa biosynthesis
Organism: Saccharomyces cerevisiae S288C
9 reactions and 10 genes.

1. 2-dehydropantoate 2-reductase, EC 1.1.1.169
   2-dehydropantoate + H+ + NADPH -> (R)-pantoate + NADP(+)  (cytoplasm)
   Genes: PAN5

2. pantothenate synthase, EC 6.3.2.1
   (R)-pantoate + ATP + beta-alanine -> (R)-pantothenate + AMP + diphosphate + H+  (cytoplasm)
   Genes: PAN6

3. pantothenate kinase, EC 2.7.1.33
   (R)-pantothenate + ATP -> (R)-4'-phosphopantothenic acid + ADP + H+  (cytoplasm)
   Genes: CAB1

4. phosphopantothenate-cysteine ligase, EC 6.3.2.5
   (R)-4'-phosphopantothenic acid + CTP + L-cysteine -> CMP + diphosphate + H+ + N-[(R)-4-phosphonopantothenoyl]-L-cysteine  (cytoplasm)
   Genes: CAB2

5. phosphopantothenoylcysteine decarboxylase, EC 4.1.1.36
   H+ + N-[(R)-4-phosphonopantothenoyl]-L-cysteine -> CO2 + pantetheine 4'-phosphate  (cytoplasm)
   Genes: CAB3 and SIS2 and VHS3

6. pantetheine-phosphate adenylyltransferase, EC 2.7.7.3
   ATP + H+ + pantetheine 4'-phosphate -> 3'-dephospho-CoA + diphosphate  (cytoplasm)
   Genes: CAB4
   Evidence: PMID 19266201

7. dephospho-CoA kinase
   3'-dephospho-CoA + ATP -> ADP + CoA + H+  (cytoplasm)
   Genes: CAB5

8. 3-methyl-2-oxobutanoate hydroxymethyltransferase, EC 2.1.2.11
   3-methyl-2-oxobutanoate + 5,10-methylenetetrahydrofolate + H2O -> 2-dehydropantoate + THF  (mitochondrion)
   Genes: ECM31

9. panthetheine-phosphate adenylyltransferase
   ATP + H+ + pantetheine 4'-phosphate -> 3'-dephospho-CoA + diphosphate  (mitochondrion)

Genes: PAN5, ECM31, CAB4, CAB1, PAN6, CAB2, CAB3, SIS2, VHS3, CAB5